CA1 (SystemsBioinformatics/pub-data): Arginine and proline metabolism
Organism: Lactiplantibacillus plantarum WCFS1
25 reactions and 19 genes.
The model file names no subsystems; reactions are grouped by the subsystem or pathway that their identifiers have in BiGG, VMH, KEGG or MetaCyc, so a group may be only a fragment of its pathway.

1. Acetylornithine transaminase, EC 2.6.1.11
   2-Oxoglutarate + N2-Acetyl-L-ornithine <=> L-Glutamate + N-Acetyl-L-glutamate 5-semialdehyde  (cytosol)
   Genes: lp_0531
   Note: BioCyc: META:ACETYLORNTRANSAM-RXN
MetaNetX (MNX) Equation: MNXR30610
KEGG Reaction: R02283
RHEA: 18049;18050;18051;18052
UniPathway Reaction: UCR02283;UER00109

2. N-acetyl-g-glutamyl-phosphate reductase, EC 1.2.1.38
   Phosphate + NADP+ + N-Acetyl-L-glutamate 5-semialdehyde <=> H+ + NADPH + N-Acetyl-L-glutamyl 5-phosphate  (cytosol)
   Genes: lp_0487 or lp_0528
   Note: BioCyc: META:N-ACETYLGLUTPREDUCT-RXN
BioPath Reaction: RXN00765
MetaNetX (MNX) Equation: MNXR571
KEGG Reaction: R03443
RHEA: 21588;21589;21590;21591
UniPathway Reaction: UCR03443;UER00108

3. N-acetylornithine deacetylase
   H2O + N-Acetyl-L-glutamate 5-semialdehyde => Acetate + L-Glutamate 5-semialdehyde  (cytosol)
   Note: RHEA: 30503;30504;30505;30506
MetaNetX (MNX) Equation: MNXR3742

4. L-glutamate 5-semialdehyde dehydratase (spontaneous)
   L-Glutamate 5-semialdehyde => H2O + H+ + 1-Pyrroline-5-carboxylate  (cytosol)
   Genes: none (spontaneous)
   Note: BioCyc: META:SPONTPRO-RXN
BioPath Reaction: RXN01473
MetaNetX (MNX) Equation: MNXR69079
KEGG Reaction: R03314
RHEA: 28234;28235;28236;28237
UniPathway Reaction: UCR03314

5. Pyrroline-5-carboxylate reductase, EC 1.5.1.2
   2 H+ + NADPH + 1-Pyrroline-5-carboxylate => NADP+ + L-Proline  (cytosol)
   Genes: lp_0561
   Note: BioCyc: META:PYRROLINECARBREDUCT-RXN
BioPath Reaction: RXN01427
MetaNetX (MNX) Equation: MNXR7299
RHEA: 14109;14110;14111;14112
KEGG Reaction: R01251

6. Pyrroline-5-carboxylate reductase(nadh), EC 1.5.99.8
   2 H+ + NADH + 1-Pyrroline-5-carboxylate => NAD+ + L-Proline  (cytosol)
   Genes: lp_0561
   Note: BioPath Reaction: RXN00264;RXN00750
MetaNetX (MNX) Equation: MNXR26331
UniPathway Reaction: UCR01248
RHEA: 14105;14106;14107;14108
KEGG Reaction: R01248

7. N-acetylglutamate synthase, EC 2.3.1.1
   L-Glutamate + Acetyl-CoA => H+ + CoA + N-Acetyl-L-glutamate  (cytosol)
   Genes: lp_0529
   Note: BioCyc: META:N-ACETYLTRANSFER-RXN
BioPath Reaction: RXN00418
MetaNetX (MNX) Equation: MNXR30582
KEGG Reaction: R00259
RHEA: 24292;24293;24294;24295
UniPathway Reaction: UCR00259;UER00106

8. Acetylglutamate kinase, EC 2.7.2.8
   ATP + N-Acetyl-L-glutamate => ADP + N-Acetyl-L-glutamyl 5-phosphate  (cytosol)
   Genes: lp_0488 or lp_0530
   Note: BioCyc: META:ACETYLGLUTKIN-RXN
BioPath Reaction: RXN00583
MetaNetX (MNX) Equation: MNXR382
KEGG Reaction: R02649
RHEA: 14629;14630;14631;14632
UniPathway Reaction: UCR02649;UER00107

9. Glutamate 5-kinase, EC 2.7.2.11
   ATP + L-Glutamate => ADP + L-Glutamate 5-phosphate  (cytosol)
   Genes: lp_0016
   Note: BioCyc: META:GLUTKIN-RXN
BioPath Reaction: RXN00674
MetaNetX (MNX) Equation: MNXR32778
KEGG Reaction: R00239
RHEA: 14877;14878;14879;14880
UniPathway Reaction: UCR00239;UER00359

10. Glutamate-5-semialdehyde dehydrogenase, EC 1.2.1.41
   H+ + NADPH + L-Glutamate 5-phosphate => Phosphate + NADP+ + L-Glutamate 5-semialdehyde  (cytosol)
   Genes: lp_0017
   Note: BioCyc: META:GLUTSEMIALDEHYDROG-RXN
BioPath Reaction: RXN00224
MetaNetX (MNX) Equation: MNXR2454
KEGG Reaction: R03313
RHEA: 19541;19542;19543;19544
UniPathway Reaction: UCR03313;UER00360

11. Adenosylmethionine decarboxylase, EC 4.1.1.50
   H+ + S-Adenosyl-L-methionine => CO2 + S-Adenosylmethioninamine  (cytosol)
   Note: BioCyc: META:SAMDECARB-RXN
MetaNetX (MNX) Equation: MNXR484
KEGG Reaction: R00178
RHEA: 15981;15982;15983;15984
UniPathway Reaction: UCR00178;UER00451

12. Spermidine synthase, EC 2.5.1.16
   S-Adenosylmethioninamine + Putrescine => H+ + 5-Methylthioadenosine + Spermidine  (cytosol)
   Note: BioCyc: META:SPERMIDINESYN-RXN
BioPath Reaction: RXN00464
MetaNetX (MNX) Equation: MNXR4892
KEGG Reaction: R01920
RHEA: 12721;12722;12723;12724
UniPathway Reaction: UCR01920;UER00314

13. 5  methylthioadenosine phosphorylase, EC 2.4.2.28
   Phosphate + 5-Methylthioadenosine => Adenine + 5-Methylthio-5-deoxy-D-ribose 1-phosphate  (cytosol)
   Note: BioCyc: META:5-METHYLTHIOADENOSINE-PHOSPHORYLASE-RXN
MetaNetX (MNX) Equation: MNXR3639
KEGG Reaction: R01402
RHEA: 11852;11853;11854;11855
UniPathway Reaction: UCR01402;UER00873

14. 5-methylthioribose-1-phosphate isomerase, EC 5.3.1.23
   5-Methylthio-5-deoxy-D-ribose 1-phosphate <=> 5-Methylthio-5-deoxy-D-ribulose 1-phosphate  (cytosol)
   Note: BioCyc: META:5.3.1.23-RXN
MetaNetX (MNX) Equation: MNXR3650
KEGG Reaction: R04420
RHEA: 19989;19990;19991;19992
UniPathway Reaction: UCR04420;UER00874

15. 5-Methylthio-5-deoxy-D-ribulose 1-phosphate dehydratase, EC 4.2.1.109
   5-Methylthio-5-deoxy-D-ribulose 1-phosphate => H2O + 2,3-diketo-5-methylthio-1-phosphopentane  (cytosol)
   Note: MetaNetX (MNX) Equation: MNXR50983

16. 2,3-diketo-5-methylthio-1-phosphopentane degradation reaction
   3 H2O + 2 NAD+ + 2,3-diketo-5-methylthio-1-phosphopentane => Phosphate + 4 H+ + 2 NADH + Formate + 2-keto-4-methylthiobutyrate  (cytosol)
   Note: MetaNetX (MNX) Equation: MNXR82300

17. Carbamoyl-phosphate synthase (glutamine-hydrolysing), EC 6.3.5.5
   2 ATP + H2O + Bicarbonate + L-Glutamine => 2 ADP + L-Glutamate + Phosphate + 2 H+ + Carbamoyl phosphate  (cytosol)
   Genes: lp_0527 or (lp_0527 and lp_1784) or (lp_2700 and lp_2701)
   Note: BioCyc: META:CARBPSYN-RXN
MetaNetX (MNX) Equation: MNXR33037
KEGG Reaction: R00575
RHEA: 18633;18634;18635;18636
UniPathway Reaction: UCR00575;UER00115;UER00171

18. Ornithine carbamoyltransferase, EC 2.1.3.3
   Ornithine + Carbamoyl phosphate <=> Phosphate + H+ + L-Citrulline  (cytosol)
   Genes: lp_0532
   Note: BioCyc: META:ORNCARBAMTRANSFER-RXN;META:RXN-13482
BioPath Reaction: RXN00958
MetaNetX (MNX) Equation: MNXR51003
KEGG Reaction: R01398
RHEA: 19513;19514;19515;19516
UniPathway Reaction: UCR01398;UER00112;UER00271;UER00365

19. Argininosuccinate synthase, EC 6.3.4.5
   ATP + L-Aspartate + L-Citrulline => H+ + AMP + Diphosphate + N(omega)-(L-Arginino)succinate  (cytosol)
   Genes: lp_0775
   Note: BioCyc: META:ARGSUCCINSYN-RXN
BioPath Reaction: RXN01485
MetaNetX (MNX) Equation: MNXR783
KEGG Reaction: R01954
RHEA: 10932;10933;10934;10935
UniPathway Reaction: UCR01954;UER00113;UER00272

20. Argininosuccinate lyase, EC 4.3.2.1
   N(omega)-(L-Arginino)succinate <=> Fumarate + L-Arginine  (cytosol)
   Genes: lp_0776
   Note: BioCyc: META:ARGSUCCINLYA-RXN
BioPath Reaction: RXN00832
MetaNetX (MNX) Equation: MNXR782
KEGG Reaction: R01086
RHEA: 24020;24021;24022;24023
UniPathway Reaction: UCR01086;UER00114;UER00273

21. Putrescine Transaminase, EC 2.6.1.82
   2-Oxoglutarate + Putrescine => L-Glutamate + 4-Aminobutanal  (cytosol)
   Note: BioCyc: META:PUTTRANSAM-RXN
MetaNetX (MNX) Equation: MNXR32288
KEGG Reaction: R01155
RHEA: 23816;23817;23818;23819
UniPathway Reaction: UCR01155;UER00290

22. Aminobutyraldehyde dehydrogenase, EC 1.2.1.3
   H2O + NAD+ + 4-Aminobutanal => 2 H+ + NADH + 4-Aminobutanoate  (cytosol)
   Genes: lp_0047
   Note: BioCyc: META:AMINOBUTDEHYDROG-RXN
BioPath Reaction: RXN00431
MetaNetX (MNX) Equation: MNXR337
KEGG Reaction: R02549
RHEA: 19105;19106;19107;19108
UniPathway Reaction: UCR02549;UER00292

23. 4-aminobutyrate transaminase, EC 2.6.1.19
   2-Oxoglutarate + 4-Aminobutanoate => L-Glutamate + Succinic semialdehyde  (cytosol)
   Genes: lp_1721
   Note: BioCyc: META:GABATRANSAM-RXN
MetaNetX (MNX) Equation: MNXR30569
KEGG Reaction: R01648
RHEA: 23352;23353;23354;23355
UniPathway Reaction: UCR01648;UER00293

24. Succinate-semialdehyde dehydrogenase (NAD), EC 1.2.1.24
   H2O + NAD+ + Succinic semialdehyde => 2 H+ + NADH + Succinate  (cytosol)
   Genes: lp_3092
   Note: BioCyc: META:SUCCINATE-SEMIALDEHYDE-DEHYDROGENASE-RXN
BioPath Reaction: RXN00989
MetaNetX (MNX) Equation: MNXR4909
KEGG Reaction: R00713
RHEA: 13217;13218;13219;13220
UniPathway Reaction: UCR00713;UER01003

25. Succinate-semialdehyde dehydrogenase (NADP), EC 1.2.1.79
   H2O + NADP+ + Succinic semialdehyde => 2 H+ + NADPH + Succinate  (cytosol)
   Genes: lp_3092
   Note: BioCyc: META:RXN0-5293;META:SUCCSEMIALDDEHYDROG-RXN
BioPath Reaction: RXN01513
MetaNetX (MNX) Equation: MNXR4910
KEGG Reaction: R00714
RHEA: 13213;13214;13215;13216
UniPathway Reaction: UCR00714;UER01004